One subsystem of Pelethenecus_faecipullorum_corn_gapFilled_adapted (ParkinsonLab/Chicken_microbiome), a genome-scale metabolic model of an organism or community that the file does not name: 4 reactions and 3 genes.

1. Ethanol:NADP+ oxidoreductase, EC 1.1.1.2
   NADP + Ethanol <-> H+ + Acetaldehyde + NADPH  (cytosol)
   Genes: k141_122_32414_33457 or k141_123_122329_121256

2. Glycerol:NADP+ oxidoreductase, EC 1.1.1.2
   NADP + Glycerol <-> H+ + NADPH + D-Glyceraldehyde  (cytosol)
   Genes: k141_121_14547_15329 or k141_122_32414_33457 or k141_123_122329_121256

3. indole-3-ethanol:NADP+ oxidoreductase, EC 1.1.1.2
   NADP + Tryptophol <-> H+ + NADPH + Indoleacetaldehyde  (cytosol)
   Genes: k141_122_32414_33457 or k141_123_122329_121256

4. 6-Hydroxyhexanoate:NADP+ oxidoreductase, EC 1.1.1.2
   NADP + 6-Hydroxyhexanoate <-> H+ + NADPH + 6-Oxohexanoate  (cytosol)
   Genes: k141_122_32414_33457 or k141_123_122329_121256

Subsystem: ethylene glycol biosynthesis (engineered)